SRR22360839_bin.14 (ParkinsonLab/Chicken_microbiome): UMP biosynthesis I
Organism: an organism or community that the file does not name
4 reactions and 3 genes.

- H2O + L-Glutamine => NH3 + L-Glutamate in the cytosol. L-Glutamine amidohydrolase (EC 6.3.5.4), encoded by k141_91445_2258_642. KEGG R00256; MetaNetX MNXR100030.
- PRPP + Orotate => H+ + PPi + Orotidylic acid in the cytosol. Orotidine-5'-phosphate:diphosphate phospho-alpha-D-ribosyl-transferase (EC 2.4.2.10), encoded by k141_99441_788_1321. KEGG R01870; MetaNetX MNXR102231.
- H2O + S-Dihydroorotate <=> H+ + N-Carbamoyl-L-aspartate in the cytosol. (S)-Dihydroorotate amidohydrolase (EC 3.5.2.3), encoded by k141_97757_1159_146. KEGG R01993; MetaNetX MNXR97428.
- PRPP + 5-FU => PPi + 5-Fluorouridine monophosphate in the cytosol. 5-fluorouridine monophosphate:diphosphate phospho-alpha-D-ribosyl-transferase (EC 2.4.2.10), encoded by k141_99441_788_1321. KEGG R08231; MetaNetX MNXR95071.

Genes: k141_91445_2258_642, k141_99441_788_1321, k141_97757_1159_146